AGORA2 Streptococcus pneumoniae GA18523: Aminosugar metabolism
Organism: Streptococcus pneumoniae GA18523
14 reactions and 16 genes.

1. N-Acetylneuraminate lyase, EC 4.1.3.3
   N-acetylneuraminate → N-acetyl-D-mannosamine + Pyruvate  (cytosol)
   Genes: SPAR54_RS09110
   Rhea 23299; KEGG R01811; MetaNetX MNXR95296

2. N-Acetyl-D-Mannosamine Kinase, EC 2.7.1.60
   N-acetyl-D-mannosamine + ATP → N-acetyl-D-mannosamine 6-phosphate(2-) + ADP + H+  (cytosol)
   Genes: SPAR54_RS12300 or SPAR54_RS09105
   Rhea 25256; KEGG R02705; MetaNetX MNXR95805

3. N-acetylmannosamine 6-phosphate epimerase, EC 5.1.3.9
   N-acetyl-D-mannosamine 6-phosphate(2-) ⇌ N-acetyl-D-glucosamine 6-phosphate(2-)  (cytosol)
   Genes: SPAR54_RS09150
   MetaNetX MNXR81674

4. N-Acetylglucosamine-6-Phosphate Deacetylase, EC 3.5.1.25
   N-acetyl-D-glucosamine 6-phosphate(2-) + H2O → Acetate + D-Glucosamine 6-phosphate  (cytosol)
   Genes: SPAR54_RS11100
   Rhea 22939; KEGG R02059; MetaNetX MNXR95528

5. Glucosamine-6-Phosphate Deaminase, EC 3.5.99.6
   D-Glucosamine 6-phosphate + H2O → D-Fructose 6-phosphate + Ammonium  (cytosol)
   Genes: SPAR54_RS13820
   Rhea 12175; KEGG R00765; MetaNetX MNXR99905

6. Glutamine-Fructose-6-Phosphate Transaminase, EC 2.6.1.16
   D-Fructose 6-phosphate + L-glutamine → D-Glucosamine 6-phosphate + L-glutamate  (cytosol)
   Genes: 760795.3.286.peg
   MetaNetX MNXR100107

7. UDP-N-acetyl-D-glucosamine 2-epimerase (Hydrolysis), EC 3.2.1.183, 5.1.3.14, 5.1.3.7
   H2O + UDP-N-acetyl-alpha-D-glucosamine(2-) ⇌ N-acetyl-D-mannosamine + H+ + UDP  (cytosol)
   Genes: SPAR54_RS05380
   KEGG R00414; MetaNetX MNXR105025

8. Hexosaminidase, EC 3.2.1.52
   N,N-diacetylchitobiose + H2O ⇌ 2 N-acetyl-D-glucosamine  (cytosol)
   Genes: SPAR54_RS03900
   MetaNetX MNXR5635

9. CMP Sialic Acid Synthase, EC 2.7.7.43
   N-acetylneuraminate + CTP → CMP-N-acetyl-beta-neuraminate(2-) + Diphosphate  (cytosol)
   Genes: SPAR54_RS13980
   MetaNetX MNXR68555

10. UDP-N-Acetylglucosamine Diphosphorylase, EC 2.7.7.23
   N-Acetyl-D-glucosamine 1-phosphate + H+ + UTP → Diphosphate + UDP-N-acetyl-alpha-D-glucosamine(2-)  (cytosol)
   Genes: 760795.3.784_5_4.peg
   MetaNetX MNXR105033

11. UDP-N-acetylglucosamine 2-epimerase, EC 5.1.3.14
   UDP-N-acetyl-alpha-D-glucosamine(2-) ⇌ UDP-N-acetyl-D-mannosamine  (cytosol)
   Genes: SPAR54_RS05380
   MetaNetX MNXR55976

12. beta-1,4-N-acetylmannosaminyltransferase, EC 2.4.1.187
   UDP-N-acetyl-D-mannosamine + Undecaprenyl diphospho N-acetyl-glucosamine ⇌ N-Acetyl-beta-D-mannosaminyl-1,4-N-acetyl-D- glucosaminyldiphosphoundecaprenol + H+ + UDP  (cytosol)
   Genes: SPAR54_RS05355
   MetaNetX MNXR71097

13. UDP-N-Acetylglucosamine 4-Epimerase, EC 5.1.3.7
   UDP-N-acetyl-alpha-D-glucosamine(2-) ⇌ UDP-N-acetyl-D-galactosamine(2-)  (cytosol)
   Genes: SPAR54_RS09760 or SPAR54_RS09935
   MetaNetX MNXR55978

14. UDP-N-acetylglucosamine 1-carboxyvinyltransferase (EC 2.5.1.7)
   Phosphoenolpyruvate + UDP-N-acetyl-alpha-D-glucosamine(2-) ⇌ phosphate + UDP-N-acetyl-3-O-(1-carboxyvinyl)-D-glucosamine  (cytosol)
   Genes: SPAR54_RS11680 or SPAR54_RS10705
   MetaNetX MNXR55980

Genes: SPAR54_RS09110, SPAR54_RS11100, SPAR54_RS03900, SPAR54_RS09150, SPAR54_RS12300, SPAR54_RS09105, SPAR54_RS13980, SPAR54_RS13820, 760795.3.286.peg, SPAR54_RS05355, SPAR54_RS05380, SPAR54_RS09760, SPAR54_RS09935, SPAR54_RS11680, SPAR54_RS10705, 760795.3.784_5_4.peg